Pathway: Galactose metabolism - Selenomonas sp. oral taxon 136
KEGG pathway selo00052
Organism: Selenomonas sp. oral taxon 136 (Prokaryotes > Bacteria > other Bacillota > Selenomonas)
Derived from the reference map by orthology, which does not show that the pathway is active here.
Class: Metabolism > Carbohydrate metabolism

[Galactose degradation, Leloir pathway, galactose => alpha-D-glucose-1P (module M00632, complete in this genome)]
1. D-Galactose <=> alpha-D-Galactose (R10619, EC 5.1.3.3). Catalysed by aldose 1-epimerase: AXE86_06795.
2. alpha-D-Galactose => alpha-D-Galactose 1-phosphate. ATP + alpha-D-Galactose <=> ADP + alpha-D-Galactose 1-phosphate (R01092, EC 2.7.1.6). Catalysed by galactokinase: AXE86_02875.
3. alpha-D-Galactose 1-phosphate + UDP-glucose <=> UDP-alpha-D-galactose + D-Glucose 1-phosphate. UDP-glucose + alpha-D-Galactose 1-phosphate <=> D-Glucose 1-phosphate + UDP-alpha-D-galactose (R00955, EC 2.7.7.12). Catalysed by UDPglucose--hexose-1-phosphate uridylyltransferase: AXE86_02865.
4. UDP-alpha-D-galactose <=> UDP-glucose. UDP-glucose <=> UDP-alpha-D-galactose (R00291, EC 5.1.3.2). Catalysed by UDP-glucose 4-epimerase: AXE86_02870.

[Further reactions]
  D-Tagatose 6-phosphate <=> D-Tagatose 1,6-bisphosphate. D-Tagatose 6-phosphate + ATP <=> D-Tagatose 1,6-bisphosphate + ADP (R03236, EC 2.7.1.11). Catalysed by 6-phosphofructokinase 1: AXE86_03915, AXE86_05400; ATP-dependent phosphofructokinase / diphosphate-dependent phosphofructokinase: AXE86_02220.
  D-Tagatose 1,6-bisphosphate <=> Glycerone phosphate + D-Glyceraldehyde 3-phosphate (R01069, EC 4.1.2.40). Catalysed by tagatose 1,6-diphosphate aldolase GatY/KbaY: AXE86_09070; D-tagatose-1,6-bisphosphate aldolase subunit GatZ/KbaZ: AXE86_05840.
  D-Tagatose 6-phosphate <=> D-Tagatose 1,6-bisphosphate. CTP + D-Tagatose 6-phosphate <=> CDP + D-Tagatose 1,6-bisphosphate (R03237, EC 2.7.1.11). Catalysed by 6-phosphofructokinase 1: AXE86_03915, AXE86_05400.
  D-Tagatose 6-phosphate <=> D-Tagatose 1,6-bisphosphate. UTP + D-Tagatose 6-phosphate <=> UDP + D-Tagatose 1,6-bisphosphate (R03238, EC 2.7.1.11). Catalysed by 6-phosphofructokinase 1: AXE86_03915, AXE86_05400.
  D-Tagatose 6-phosphate <=> D-Tagatose 1,6-bisphosphate. ITP + D-Tagatose 6-phosphate <=> IDP + D-Tagatose 1,6-bisphosphate (R03239, EC 2.7.1.11). Catalysed by 6-phosphofructokinase 1: AXE86_03915, AXE86_05400.
  Galactitol => Galactitol 1-phosphate. Galactitol + Protein N(pi)-phospho-L-histidine <=> Galactitol 1-phosphate + Protein histidine (R05570, EC 2.7.1.200). Catalysed by galactitol PTS system EIIA component: AXE86_02720, AXE86_06280; galactitol PTS system EIIB component: AXE86_02715, AXE86_06285; galactitol PTS system EIIC component: gatC (AXE86_02710), AXE86_06290, gatC (AXE86_09045).
  Lactose => alpha-D-Glucose + D-Galactose. Lactose + H2O <=> alpha-D-Glucose + D-Galactose (R01678, EC 3.2.1.23). Catalysed by beta-galactosidase: AXE86_02880.
  alpha-D-Glucose <=> alpha-D-Glucose 6-phosphate. ATP + alpha-D-Glucose <=> ADP + alpha-D-Glucose 6-phosphate (R01786, EC 2.7.1.1). Catalysed by hexokinase: AXE86_03560, AXE86_09025.
  Galactan => D-Galactose. Galactan + H2O <=> D-Galactose + Galactan (R01105, EC 3.2.1.23). Catalysed by beta-galactosidase: AXE86_02880.
  alpha-D-Galactosyl-(1->3)-1D-myo-inositol <=> D-Galactose + myo-Inositol. alpha-D-Galactosyl-(1->3)-1D-myo-inositol + H2O <=> myo-Inositol + D-Galactose (R01194, EC 3.2.1.22). Catalysed by alpha-galactosidase: AXE86_02855.
  Raffinose => Sucrose. Raffinose + H2O <=> D-Galactose + Sucrose (R01103, EC 3.2.1.22). Catalysed by alpha-galactosidase: AXE86_02855.
  Sucrose => D-Glucose + D-Fructose. Sucrose + H2O <=> D-Fructose + D-Glucose (R00801, EC 3.2.1.20, 3.2.1.26). Catalysed by alpha-glucosidase: AXE86_03550; beta-fructofuranosidase: AXE86_09410.
  Raffinose => Melibiose. Raffinose + H2O <=> Melibiose + D-Fructose (R02410, EC 3.2.1.26). Catalysed by beta-fructofuranosidase: AXE86_09410.
  Melibiose => D-Galactose + D-Glucose. Melibiose + H2O <=> D-Galactose + D-Glucose (R01101, EC 3.2.1.22). Catalysed by alpha-galactosidase: AXE86_02855.
  Stachyose => D-Galactose + Raffinose. Stachyose + H2O <=> Raffinose + D-Galactose (R03634, EC 3.2.1.22). Catalysed by alpha-galactosidase: AXE86_02855.
  Stachyose => D-Gal alpha 1->6D-Gal alpha 1->6D-Glucose. Stachyose + H2O <=> D-Gal alpha 1->6D-Gal alpha 1->6D-Glucose + D-Fructose (R03635, EC 3.2.1.26). Catalysed by beta-fructofuranosidase: AXE86_09410.
  D-Gal alpha 1->6D-Gal alpha 1->6D-Glucose => Melibiose + D-Galactose. D-Gal alpha 1->6D-Gal alpha 1->6D-Glucose + H2O <=> D-Galactose + Melibiose (R05549, EC 3.2.1.22). Catalysed by alpha-galactosidase: AXE86_02855.
  D-Glucose 1-phosphate <=> UDP-glucose. UTP + D-Glucose 1-phosphate <=> Diphosphate + UDP-glucose (R00289, EC 2.7.7.9). Catalysed by UTP--glucose-1-phosphate uridylyltransferase: AXE86_11665.
  3-beta-D-Galactosyl-sn-glycerol <=> Glycerol + D-Galactose. 3-beta-D-Galactosyl-sn-glycerol + H2O <=> D-Galactose + Glycerol (R01104, EC 3.2.1.22). Catalysed by alpha-galactosidase: AXE86_02855.
  Epimelibiose <=> D-Mannose + D-Galactose. Epimelibiose + H2O <=> D-Mannose + D-Galactose (R01329, EC 3.2.1.22). Catalysed by alpha-galactosidase: AXE86_02855.
  Melibiitol <=> D-Sorbitol + D-Galactose. Melibiitol + H2O <=> D-Sorbitol + D-Galactose (R02926, EC 3.2.1.22). Catalysed by alpha-galactosidase: AXE86_02855.

[Modules complete in this genome]
  Galactose degradation, Leloir pathway, galactose => alpha-D-glucose-1P (M00632)
  UDP-Gal biosynthesis, Gal => UDP-Gal (M00554)
